output_orthofinder_from_IAI1 (PaulineGHG/aucomana): gondoate biosynthesis (anaerobic)
Organism: an organism or community that the file does not name
4 reactions and 6 genes.

1. 3-oxoacyl-[acyl-carrier-protein] synthase II (RXN-16629)
   an oleoyl-[acp] + a malonyl-[acp] + H+ → an (11Z)-3-oxo-icos-11-enoyl-[acp] + a soluble [acyl-carrier protein] + CO2  (cytosol)
   Genes: (EcHS_A1217) or (EcHS_A1213) or (EcHS_A2474)

2. 3-oxoacyl-[acyl-carrier-protein] reductase (RXN-16630)
   an (11Z)-3-oxo-icos-11-enoyl-[acp] + NADPH + H+ → a (3R,11Z)-3-hydroxy-icos-11-enoyl-[acp] + NADP+  (cytosol)
   Genes: EcHS_A1215

3. beta-hydroxydecanoyl thioester dehydrase (RXN-16631)
   a (3R,11Z)-3-hydroxy-icos-11-enoyl-[acp] → a (2E,11Z)-icosa-2,11-dienoyl-[acp] + H2O  (cytosol)
   Genes: EcHS_A1063

4. enoyl-[acyl-carrier-protein] reductase, NADH-dependent (RXN-16632)
   a (2E,11Z)-icosa-2,11-dienoyl-[acp] + NADH + H+ → a gondoyl-[acp] + NAD+  (cytosol)
   Genes: EcHS_A1401

Genes: EcHS_A1217, EcHS_A1213, EcHS_A2474, EcHS_A1215, EcHS_A1063, EcHS_A1401